AGORA2 Escherichia coli str K 12 substr MG1655star: Unassigned
Organism: Escherichia coli str K 12 substr MG1655star
5 reactions and 4 genes.

1. Propanoate:CoA ligase (AMP-forming) irreversible
   ATP + proton + Propionate -> Propinol adenylate + Diphosphate  (cytosol)
   Genes: TAGB_RS20545

2. Propinol Adenylate:Coa Ligase (AMP-Forming) Ec:6.2.1.17 Ec:6.2.1.1
   Propinol adenylate + Coenzyme A <-> AMP + proton + Propanoyl-CoA  (cytosol)
   Genes: TAGB_RS20545

3. ATP:(R)-Glycerate 3-Phosphotransferase Ec:2.7.1.31
   ATP + D-glycerate -> 3-Phospho-D-glycerate + ADP + proton  (cytosol)
   Genes: TAGB_RS02545

4. Isocitrate:NADP+ Oxidoreductase (Decarboxylating) Ec:1.1.1.42
   Isocitrate + Nicotinamide adenine dinucleotide phosphate <-> oxalatosuccinate(3-) + proton + Nicotinamide adenine dinucleotide phosphate - reduced  (cytosol)
   Genes: TAGB_RS25110 or TAGB_RS05695

5. Oxalosuccinate:NADP+ Oxidoreductase (Decarboxylating) Ec:1.1.1.42
   oxalatosuccinate(3-) + proton -> 2-Oxoglutarate + Carbon dioxide  (cytosol)
   Genes: TAGB_RS25110 or TAGB_RS05695